One subsystem of P1_C6 (Mvgnu/glyclact), a genome-scale metabolic model of an organism or community that the file does not name: 230 reactions and 108 genes (part 1 of 2).
The model file names no subsystems; reactions are grouped by the subsystem or pathway that their identifiers have in BiGG, VMH, KEGG or MetaCyc, so a group may be only a fragment of its pathway.

1. 1,2 diacylglycerol transport via flipping (periplasm to cytoplasm, n-C14:0)
   1,2-Diacyl-sn-glycerol (ditetradecanoyl, n-C14:0) [periplasm] -> 1,2-Diacyl-sn-glycerol (ditetradecanoyl, n-C14:0) [cytosol]
   MetaNetX MNXR94676

2. 1,2 diacylglycerol transport via flipping (periplasm to cytoplasm, n-C16:0)
   1,2-Diacyl-sn-glycerol (dihexadecanoyl, n-C16:0) [periplasm] -> 1,2-Diacyl-sn-glycerol (dihexadecanoyl, n-C16:0) [cytosol]
   MetaNetX MNXR94678

3. 1,2 diacylglycerol transport via flipping (periplasm to cytoplasm, n-C18:0)
   1,2-Diacyl-sn-glycerol (dioctadecanoyl, n-C18:0) [periplasm] -> 1,2-Diacyl-sn-glycerol (dioctadecanoyl, n-C18:0) [cytosol]
   MetaNetX MNXR94680

4. 1,2 diacylglycerol transport via flipping (periplasm to cytoplasm, n-C18:1)
   1,2-Diacyl-sn-glycerol (dioctadec-11-enoyl, n-C18:1) [periplasm] -> 1,2-Diacyl-sn-glycerol (dioctadec-11-enoyl, n-C18:1) [cytosol]
   MetaNetX MNXR94681

5. 1,3-propanediol transporter (facilitated diffusion, periplasm)
   1,3-Propanediol [periplasm] <-> 1,3-Propanediol [cytosol]
   MetaNetX MNXR94692

6. 1,4-alpha-D-glucan transport via ABC system (periplasm)
   1,4-alpha-D-glucan [periplasm] + ATP [cytosol] + H2O [cytosol] -> 1,4-alpha-D-glucan [cytosol] + ADP [cytosol] + H+ [cytosol] + Phosphate [cytosol]
   Genes: BHEGOBKO_03371
   MetaNetX MNXR94693

7. 2 5 diketo D gluconate transport via proton symport  reversible  periplasm
   2,5-diketo-D-gluconate [periplasm] + H+ [periplasm] -> 2,5-diketo-D-gluconate [cytosol] + H+ [cytosol]

8. 2-Acyl-sn-glycero-3-phosphatidate (n-C14:1) transporter via facilitated diffusion (periplasm)
   2-tetradec-7-enoyl-sn-glycerol 3-phosphate [periplasm] -> 2-tetradec-7-enoyl-sn-glycerol 3-phosphate [cytosol]
   Genes: BHEGOBKO_01815
   MetaNetX MNXR94745

9. 2-Acyl-sn-glycero-3-phosphatidate (n-C16:1) transporter via facilitated diffusion (periplasm)
   2-hexadec-9-enoyl-sn-glycerol 3-phosphate [periplasm] -> 2-hexadec-9-enoyl-sn-glycerol 3-phosphate [cytosol]
   Genes: BHEGOBKO_01815
   MetaNetX MNXR94747

10. 2-Acyl-sn-glycero-3-phosphoethanolamine (n-C12:0) transporter via facilitated diffusion (periplasm)
   2-Acyl-sn-glycero-3-phosphoethanolamine (n-C12:0) [periplasm] -> 2-Acyl-sn-glycero-3-phosphoethanolamine (n-C12:0) [cytosol]
   Genes: BHEGOBKO_01815
   MetaNetX MNXR94750

11. 2-Acyl-sn-glycero-3-phosphoethanolamine (n-C14:0) transporter via facilitated diffusion (periplasm)
   2-Acyl-sn-glycero-3-phosphoethanolamine (n-C14:0) [periplasm] -> 2-Acyl-sn-glycero-3-phosphoethanolamine (n-C14:0) [cytosol]
   Genes: BHEGOBKO_01815
   MetaNetX MNXR94751

12. 2-Acyl-sn-glycero-3-phosphoethanolamine (n-C14:1) transporter via facilitated diffusion (periplasm)
   2-Acyl-sn-glycero-3-phosphoethanolamine (n-C14:1) [periplasm] -> 2-Acyl-sn-glycero-3-phosphoethanolamine (n-C14:1) [cytosol]
   Genes: BHEGOBKO_01815
   MetaNetX MNXR94752

13. 2-Acyl-sn-glycero-3-phosphoethanolamine (n-C16:0) transporter via facilitated diffusion (periplasm)
   2-Acyl-sn-glycero-3-phosphoethanolamine (n-C16:0) [periplasm] -> 2-Acyl-sn-glycero-3-phosphoethanolamine (n-C16:0) [cytosol]
   Genes: BHEGOBKO_01815
   MetaNetX MNXR94753

14. 2-Acyl-sn-glycero-3-phosphoethanolamine (n-C16:1) transporter via facilitated diffusion (periplasm)
   2-Acyl-sn-glycero-3-phosphoethanolamine (n-C16:1) [periplasm] -> 2-Acyl-sn-glycero-3-phosphoethanolamine (n-C16:1) [cytosol]
   Genes: BHEGOBKO_01815
   MetaNetX MNXR94754

15. 2-Acyl-sn-glycero-3-phosphoethanolamine (n-C18:0) transporter via facilitated diffusion (periplasm)
   2-Acyl-sn-glycero-3-phosphoethanolamine (n-C18:0) [periplasm] -> 2-Acyl-sn-glycero-3-phosphoethanolamine (n-C18:0) [cytosol]
   Genes: BHEGOBKO_01815
   MetaNetX MNXR94755

16. 2-Acyl-sn-glycero-3-phosphoethanolamine (n-C18:1) transporter via facilitated diffusion (periplasm)
   2-Acyl-sn-glycero-3-phosphoethanolamine (n-C18:1) [periplasm] -> 2-Acyl-sn-glycero-3-phosphoethanolamine (n-C18:1) [cytosol]
   Genes: BHEGOBKO_01815
   MetaNetX MNXR94756

17. 2-Acyl-sn-glycero-3-phosphoglycerol (n-C12:0) transporter via facilitated diffusion (periplasm)
   2-Acyl-sn-glycero-3-phosphoglycerol (n-C12:0) [periplasm] -> 2-Acyl-sn-glycero-3-phosphoglycerol (n-C12:0) [cytosol]
   Genes: BHEGOBKO_01815
   MetaNetX MNXR94764

18. 2-Acyl-sn-glycero-3-phosphoglycerol (n-C14:0) transporter via facilitated diffusion (periplasm)
   2-Acyl-sn-glycero-3-phosphoglycerol (n-C14:0) [periplasm] -> 2-Acyl-sn-glycero-3-phosphoglycerol (n-C14:0) [cytosol]
   Genes: BHEGOBKO_01815
   MetaNetX MNXR94765

19. 2-Acyl-sn-glycero-3-phosphoglycerol (n-C14:1) transporter via facilitated diffusion (periplasm)
   2-Acyl-sn-glycero-3-phosphoglycerol (n-C14:1) [periplasm] -> 2-Acyl-sn-glycero-3-phosphoglycerol (n-C14:1) [cytosol]
   Genes: BHEGOBKO_01815
   MetaNetX MNXR94766

20. 2-Acyl-sn-glycero-3-phosphoglycerol (n-C16:0) transporter via facilitated diffusion (periplasm)
   2-Acyl-sn-glycero-3-phosphoglycerol (n-C16:0) [periplasm] -> 2-Acyl-sn-glycero-3-phosphoglycerol (n-C16:0) [cytosol]
   Genes: BHEGOBKO_01815
   MetaNetX MNXR94767

21. 2-Acyl-sn-glycero-3-phosphoglycerol (n-C16:1) transporter via facilitated diffusion (periplasm)
   2-Acyl-sn-glycero-3-phosphoglycerol (n-C16:1) [periplasm] -> 2-Acyl-sn-glycero-3-phosphoglycerol (n-C16:1) [cytosol]
   Genes: BHEGOBKO_01815
   MetaNetX MNXR94768

22. 2-Acyl-sn-glycero-3-phosphoglycerol (n-C18:0) transporter via facilitated diffusion (periplasm)
   2-Acyl-sn-glycero-3-phosphoglycerol (n-C18:0) [periplasm] -> 2-Acyl-sn-glycero-3-phosphoglycerol (n-C18:0) [cytosol]
   Genes: BHEGOBKO_01815
   MetaNetX MNXR94769

23. 2-Acyl-sn-glycero-3-phosphoglycerol (n-C18:1) transporter via facilitated diffusion (periplasm)
   2-Acyl-sn-glycero-3-phosphoglycerol (n-C18:1) [periplasm] -> 2-Acyl-sn-glycero-3-phosphoglycerol (n-C18:1) [cytosol]
   Genes: BHEGOBKO_01815
   MetaNetX MNXR94770

24. 2-oxobutanoate transport out via proton symport (periplasm)
   2-Oxobutanoate [periplasm] + H+ [periplasm] -> 2-Oxobutanoate [cytosol] + H+ [cytosol]
   MetaNetX MNXR94813

25. D Glycerate 2 phosphate phosphate antiporter periplasm
   D-Glycerate 2-phosphate [periplasm] + Phosphate [cytosol] -> D-Glycerate 2-phosphate [cytosol] + Phosphate [periplasm]
   Genes: BHEGOBKO_02122
   MetaNetX MNXR94825

26. 3 Phospho D glycerate phosphate antiporter periplasm
   3-Phospho-D-glycerate [periplasm] + Phosphate [cytosol] -> 3-Phospho-D-glycerate [cytosol] + Phosphate [periplasm]
   Genes: BHEGOBKO_02122
   MetaNetX MNXR94972

27. 4 hydroxyphenylacetate transport in via proton symport periplasm
   4 Hydroxyphenylacetic acid C8H8O3 [periplasm] + H+ [periplasm] -> 4 Hydroxyphenylacetic acid C8H8O3 [cytosol] + H+ [cytosol]
   MetaNetX MNXR137948

28. Acetoacetate transport via proton symport  (periplasm)
   Acetoacetate [periplasm] + H+ [periplasm] -> Acetoacetate [cytosol] + H+ [cytosol]
   Genes: BHEGOBKO_01653
   MetaNetX MNXR95207

29. N-acetylneuraminate proton symport (periplasm)
   N-Acetylneuraminate [periplasm] + H+ [periplasm] -> N-Acetylneuraminate [cytosol] + H+ [cytosol]
   Genes: BHEGOBKO_03160
   Rhea 28987, 28988; MetaNetX MNXR95291

30. Citrate transport via sodium symport  periplasm
   Cis-Aconitate [periplasm] + Sodium [periplasm] -> Cis-Aconitate [cytosol] + Sodium [cytosol]
   Genes: BHEGOBKO_04606

31. O-Acetyl-L-serine export via facilitated transport
   O-Acetyl-L-serine [cytosol] -> O-Acetyl-L-serine [periplasm]
   Genes: BHEGOBKO_00896 or BHEGOBKO_01404 or BHEGOBKO_02785 or BHEGOBKO_05997
   Rhea 29659, 29660; MetaNetX MNXR95416

32. Acetate reversible transport via proton symport (periplasm)
   Acetate [periplasm] + H+ [periplasm] -> Acetate [cytosol] + H+ [cytosol]
   Genes: BHEGOBKO_04007
   MetaNetX MNXR95429

33. Adenine transport via proton symport (reversible) (periplasm)
   Adenine [periplasm] + H+ [periplasm] -> Adenine [cytosol] + H+ [cytosol]
   Genes: BHEGOBKO_00438
   Rhea 28719, 28720; MetaNetX MNXR95446

34. Adenosine transport in via proton symport (periplasm)
   Adenosine [periplasm] + H+ [periplasm] -> Adenosine [cytosol] + H+ [cytosol]
   Genes: BHEGOBKO_01941
   Rhea 29987, 29988; MetaNetX MNXR95461

35. AEP transport via ABC system periplasm
   2-Aminoethylphosphonate [periplasm] + ATP [cytosol] + H2O [cytosol] -> 2-Aminoethylphosphonate [cytosol] + ADP [cytosol] + H+ [cytosol] + Phosphate [cytosol]
   Genes: BHEGOBKO_01051 and BHEGOBKO_04139 and BHEGOBKO_04141
   Rhea 32775, 32776; MetaNetX MNXR95498

36. 2-oxoglutarate reversible transport via symport (periplasm)
   2-Oxoglutarate [periplasm] + H+ [periplasm] -> 2-Oxoglutarate [cytosol] + H+ [cytosol]
   Genes: BHEGOBKO_04603
   Rhea 29011, 29012; MetaNetX MNXR95661

37. D-alanyl-D-alanine (DalaDala) transport via ABC system (periplasm)
   D-Alanyl-D-alanine [periplasm] + ATP [cytosol] + H2O [cytosol] -> ADP [cytosol] + D-Alanyl-D-alanine [cytosol] + H+ [cytosol] + Phosphate [cytosol]
   Genes: BHEGOBKO_02438 or BHEGOBKO_02935 or (BHEGOBKO_02935 and BHEGOBKO_05060) or (BHEGOBKO_04313 and BHEGOBKO_05060) or (BHEGOBKO_05059 and BHEGOBKO_05060) or (BHEGOBKO_02935 and BHEGOBKO_05059 and BHEGOBKO_05060)
   MetaNetX MNXR95677

38. D-allose transport via ABC system (periplasm)
   D-Allose [periplasm] + ATP [cytosol] + H2O [cytosol] -> ADP [cytosol] + D-Allose [cytosol] + H+ [cytosol] + Phosphate [cytosol]
   Genes: BHEGOBKO_00079
   MetaNetX MNXR95775

39. L-arginine transport via ABC system (periplasm), EC 3.6.3.21
   L-Arginine [periplasm] + ATP [cytosol] + H2O [cytosol] -> ADP [cytosol] + L-Arginine [cytosol] + H+ [cytosol] + Phosphate [cytosol]
   Genes: BHEGOBKO_03536
   Rhea 29879, 29880; MetaNetX MNXR95952

40. Arginine/ornithine antiporter (periplasm)
   L-Arginine [periplasm] + Ornithine [cytosol] <-> L-Arginine [cytosol] + Ornithine [periplasm]
   Genes: BHEGOBKO_02922
   Rhea 34991, 34992; MetaNetX MNXR95946

41. Ornithine transport via ABC system (periplasm), EC 3.6.3.21
   ATP [cytosol] + H2O [cytosol] + Ornithine [periplasm] -> ADP [cytosol] + H+ [cytosol] + Ornithine [cytosol] + Phosphate [cytosol]
   Genes: BHEGOBKO_03535
   Rhea 29883, 29884; MetaNetX MNXR102222

42. Arsenite transporter via sodium antiport (periplasm)
   Arsenite [cytosol] + Sodium [periplasm] -> Arsenite [periplasm] + Sodium [cytosol]
   Genes: BHEGOBKO_00902
   MetaNetX MNXR96071

43. L-asparate transport via proton symport (3 H) (periplasm)
   L-Aspartate [periplasm] + 3 H+ [periplasm] -> L-Aspartate [cytosol] + 3 H+ [cytosol]
   Genes: BHEGOBKO_03516
   MetaNetX MNXR96105

44. L-aspartate uptake via facillitated diffusion
   L-Aspartate [periplasm] <-> L-Aspartate [cytosol]

45. L-aspartate transport in via proton symport (periplasm)
   L-Aspartate [periplasm] + H+ [periplasm] -> L-Aspartate [cytosol] + H+ [cytosol]
   Genes: BHEGOBKO_01312
   MetaNetX MNXR96106

46. Beta-alanine transport in via proton symport (periplasm)
   Beta-Alanine [periplasm] + H+ [periplasm] -> Beta-Alanine [cytosol] + H+ [cytosol]
   Genes: BHEGOBKO_04853
   Rhea 29459, 29460; MetaNetX MNXR96212

47. Transport of (r)-3-hydroxybutanoate [extraorganism-cytosol](passive)
   (R)-3-Hydroxybutanoate [periplasm] + H+ [periplasm] -> (R)-3-Hydroxybutanoate [cytosol] + H+ [cytosol]
   Genes: BHEGOBKO_02981
   MetaNetX MNXR96249

48. R 3 Hydroxy acid transport diffusion C40   periplasm
   (R)-3-Hydroxybutanoate [periplasm] <-> (R)-3-Hydroxybutanoate [cytosol]

49. Butanol transport via proton symport (periplasm)
   Butanol [periplasm] + H+ [periplasm] -> Butanol [cytosol] + H+ [cytosol]
   MetaNetX MNXR96339

50. Butanesulfonate transport via ABC system (periplasm)
   ATP [cytosol] + Butanesulfonate [periplasm] + H2O [cytosol] -> ADP [cytosol] + Butanesulfonate [cytosol] + H+ [cytosol] + Phosphate [cytosol]
   Genes: BHEGOBKO_02036 or BHEGOBKO_05386
   MetaNetX MNXR96350

51. Butyrate transport via proton symport, reversible (periplasm)
   Butyrate (n-C4:0) [periplasm] + H+ [periplasm] -> Butyrate (n-C4:0) [cytosol] + H+ [cytosol]
   Genes: BHEGOBKO_01653
   MetaNetX MNXR96353

52. Benzyl alcohol transport in via proton symport (periplasm)
   Benzyl alcohol [periplasm] + H+ [periplasm] -> Benzyl alcohol [cytosol] + H+ [cytosol]
   MetaNetX MNXR96360

53. Benzaldehyde transport in via proton symport (periplasm)
   Benzaldehyde [periplasm] + H+ [periplasm] -> Benzaldehyde [cytosol] + H+ [cytosol]
   MetaNetX MNXR96363

54. Benzoate transport in via proton symport (periplasm)
   Benzoate [periplasm] + H+ [periplasm] -> Benzoate [cytosol] + H+ [cytosol]
   Genes: BHEGOBKO_03539
   MetaNetX MNXR96371

55. Cadmium (Cd+2) transport out via proton antiport (periplasm)
   Cadmium [cytosol] + H+ [periplasm] + Potassium [periplasm] -> Cadmium [periplasm] + H+ [cytosol] + Potassium [cytosol]
   Genes: BHEGOBKO_03223 or BHEGOBKO_03634 or (BHEGOBKO_03223 and BHEGOBKO_05238) or (BHEGOBKO_03634 and BHEGOBKO_05238)
   MetaNetX MNXR96498

56. L-Cysteinylglycine (Cys-Gly) transport via ABC system (periplasm)
   ATP [cytosol] + Cys Gly [periplasm] + H2O [cytosol] -> ADP [cytosol] + Cys Gly [cytosol] + H+ [cytosol] + Phosphate [cytosol]
   Genes: BHEGOBKO_02438 or (BHEGOBKO_02935 and BHEGOBKO_05060) or (BHEGOBKO_04313 and BHEGOBKO_05060) or (BHEGOBKO_05059 and BHEGOBKO_05060) or (BHEGOBKO_02935 and BHEGOBKO_05059 and BHEGOBKO_05060)
   MetaNetX MNXR96656

57. CO2 transporter via diffusion (periplasm)
   CO2 [periplasm] <-> CO2 [cytosol]
   Genes: none (spontaneous)
   MetaNetX MNXR96810

58. Cobalt transport out via proton antiporter (periplasm)
   Co2+ [cytosol] + H+ [periplasm] + Potassium [periplasm] -> Co2+ [periplasm] + H+ [cytosol] + Potassium [cytosol]
   Genes: BHEGOBKO_03223 or BHEGOBKO_03634 or (BHEGOBKO_03223 and BHEGOBKO_05238) or (BHEGOBKO_03634 and BHEGOBKO_05238)
   MetaNetX MNXR96822

59. Cretinine transport via proton symport  reversible  periplasm
   Creatinine [periplasm] + H+ [periplasm] -> Creatinine [cytosol] + H+ [cytosol]

60. Copper transport via ABC system (periplasm), EC 3.6.3.4
   ATP [cytosol] + Copper [periplasm] + H2O [cytosol] -> ADP [cytosol] + Copper [cytosol] + H+ [cytosol] + Phosphate [cytosol]
   Genes: BHEGOBKO_00789 and BHEGOBKO_05957
   Rhea 10376, 10377; MetaNetX MNXR96952

61. Cyanate transport via proton symport  periplasm
   Hydrogen cyanide [periplasm] + H+ [periplasm] -> Hydrogen cyanide [cytosol] + H+ [cytosol]

62. Cytidine transport in via proton symport (periplasm)
   Cytidine [periplasm] + H+ [periplasm] -> Cytidine [cytosol] + H+ [cytosol]
   Genes: BHEGOBKO_01941
   Rhea 29983, 29984; MetaNetX MNXR97044

63. Deoxyadenosine transport in via proton symport (periplasm)
   Deoxyadenosine [periplasm] + H+ [periplasm] -> Deoxyadenosine [cytosol] + H+ [cytosol]
   Genes: BHEGOBKO_01941
   Rhea 29979, 29980; MetaNetX MNXR97080

64. D-alanine transport in via proton symport (periplasm)
   D-Alanine [periplasm] + H+ [periplasm] -> D-Alanine [cytosol] + H+ [cytosol]
   Genes: BHEGOBKO_04853
   Rhea 28903, 28904; MetaNetX MNXR97135

65. M-diaminopimelic acid ABC transport (periplasm)
   Meso-2,6-Diaminoheptanedioate [periplasm] + ATP [cytosol] + H2O [cytosol] -> Meso-2,6-Diaminoheptanedioate [cytosol] + ADP [cytosol] + H+ [cytosol] + Phosphate [cytosol]
   Genes: BHEGOBKO_03535
   MetaNetX MNXR97146

66. Deoxycytidine transport in via proton symport (periplasm)
   Deoxycytidine [periplasm] + H+ [periplasm] -> Deoxycytidine [cytosol] + H+ [cytosol]
   Genes: BHEGOBKO_01941
   Rhea 29975, 29976; MetaNetX MNXR97209

67. Deoxyguanosine transport in via proton symport (periplasm)
   Deoxyguanosine [periplasm] + H+ [periplasm] -> Deoxyguanosine [cytosol] + H+ [cytosol]
   MetaNetX MNXR97325

68. Deoxyinosine transport in via proton symport (periplasm)
   Deoxyinosine [periplasm] + H+ [periplasm] -> Deoxyinosine [cytosol] + H+ [cytosol]
   Rhea 29971, 29972; MetaNetX MNXR97465

69. D-serine transport in via proton symport (periplasm)
   H+ [periplasm] + D-Serine [periplasm] -> H+ [cytosol] + D-Serine [cytosol]
   Genes: BHEGOBKO_04853
   MetaNetX MNXR97798

70. Deoxyuridine transport in via proton symport (periplasm)
   Deoxyuridine [periplasm] + H+ [periplasm] -> Deoxyuridine [cytosol] + H+ [cytosol]
   Genes: BHEGOBKO_01941
   Rhea 29967, 29968; MetaNetX MNXR97820

71. D-lactate transport via proton symport (periplasm)
   H+ [periplasm] + D-Lactate [periplasm] -> H+ [cytosol] + D-Lactate [cytosol]
   Genes: BHEGOBKO_02089 or BHEGOBKO_03326
   MetaNetX MNXR97838

72. Ethanesulfonate transport via ABC system (periplasm)
   ATP [cytosol] + Ethanesulfonate [periplasm] + H2O [cytosol] -> ADP [cytosol] + Ethanesulfonate [cytosol] + H+ [cytosol] + Phosphate [cytosol]
   Genes: BHEGOBKO_02036 or BHEGOBKO_05386
   MetaNetX MNXR97977

73. Ethanol reversible transport via diffusion (periplasm)
   Ethanol [periplasm] <-> Ethanol [cytosol]
   Genes: none (spontaneous)
   Rhea 35267, 35268; MetaNetX MNXR97980

74. Fatty-acid--CoA ligase (isobutanoate transport via vectoral Co-A coupling)
   ATP [cytosol] + Coenzyme A [cytosol] + H+ [periplasm] + Isobutyrate [periplasm] -> AMP [cytosol] + H+ [cytosol] + Isobutyryl-CoA [cytosol] + Diphosphate [cytosol]
   MetaNetX MNXR99199

75. Fatty-acid--CoA ligase (isovalerate transport via vectoral Co-A coupling)
   3-Methylbutanoic acid [periplasm] + ATP [cytosol] + Coenzyme A [cytosol] + H+ [periplasm] -> AMP [cytosol] + H+ [cytosol] + Isovaleryl-CoA [cytosol] + Diphosphate [cytosol]
   MetaNetX MNXR99202

76. Fatty-acid--CoA ligase (pentanoate / valerate transport via vectoral Co-A coupling)
   ATP [cytosol] + Coenzyme A [cytosol] + H+ [periplasm] + Pentanoate [periplasm] -> AMP [cytosol] + H+ [cytosol] + Diphosphate [cytosol] + Pentanoyl-CoA [cytosol]
   MetaNetX MNXR99203

77. FAD transporter, periplasm
   Flavin adenine dinucleotide oxidized [cytosol] -> Flavin adenine dinucleotide oxidized [periplasm]
   Genes: BHEGOBKO_05566

78. Ferribactin  ABC system  cytoplasm to periplasm
   ATP [cytosol] + Ferribactin Pputida KT2440 specific [cytosol] + H2O [cytosol] -> ADP [cytosol] + Ferribactin Pputida KT2440 specific [periplasm] + H+ [cytosol] + Phosphate [cytosol]
   Genes: BHEGOBKO_05666

79. Iron (III) transport via ABC system (GTP) (periplasm)
   Iron (Fe3+) [periplasm] + GTP [cytosol] + H2O [cytosol] -> Iron (Fe3+) [cytosol] + GDP [cytosol] + H+ [cytosol] + Phosphate [cytosol]
   Genes: BHEGOBKO_01238
   MetaNetX MNXR99513

80. Enterochelin transport (secretion)
   Enterochelin [cytosol] + H+ [periplasm] -> Enterochelin [periplasm] + H+ [cytosol]
   Genes: BHEGOBKO_01115 or BHEGOBKO_03501
   Rhea 29435, 29436; MetaNetX MNXR99550

81. FMN transporter, periplasm
   FMN C17H19N4O9P [cytosol] -> FMN C17H19N4O9P [periplasm]
   Genes: BHEGOBKO_05566

82. Formate transport via diffusion (cytoplasm to periplasm)
   Formate [cytosol] -> Formate [periplasm]
   Rhea 29679, 29680; MetaNetX MNXR99620

83. Oxalate:Formate antiporter (periplasm)
   Formate [cytosol] + Oxalate [periplasm] <-> Formate [periplasm] + Oxalate [cytosol]
   Genes: BHEGOBKO_02857
   MetaNetX MNXR102242

84. Fumarate transport via proton symport (3 H) (periplasm)
   Fumarate [periplasm] + 3 H+ [periplasm] -> Fumarate [cytosol] + 3 H+ [cytosol]
   Genes: BHEGOBKO_03516
   MetaNetX MNXR99712

85. Succinate:fumarate antiporter (periplasm)
   Fumarate [periplasm] + Succinate [cytosol] <-> Fumarate [cytosol] + Succinate [periplasm]
   Genes: BHEGOBKO_03516
   Rhea 29323, 29324; MetaNetX MNXR104633

86. Succinate transport via diffusion in (periplasm)
   Succinate [periplasm] <-> Succinate [cytosol]

87. Succinate:malate antiporter (periplasm)
   L-Malate [periplasm] + Succinate [cytosol] <-> L-Malate [cytosol] + Succinate [periplasm]
   Rhea 29327, 29328; MetaNetX MNXR97456

88. Succinate transport via proton symport (2 H) (periplasm)
   2 H+ [periplasm] + Succinate [periplasm] -> 2 H+ [cytosol] + Succinate [cytosol]
   Genes: BHEGOBKO_04007
   Rhea 29303, 29304; MetaNetX MNXR104620

89. Succintate transport via proton symport (3 H) (periplasm)
   3 H+ [periplasm] + Succinate [periplasm] -> 3 H+ [cytosol] + Succinate [cytosol]
   Genes: BHEGOBKO_03516
   MetaNetX MNXR104621

90. Sn-glycerol-3-phosphocholine transport via ABC system (periplasm)
   ATP [cytosol] + Sn-Glycero-3-phosphocholine [periplasm] + H2O [cytosol] -> ADP [cytosol] + Sn-Glycero-3-phosphocholine [cytosol] + H+ [cytosol] + Phosphate [cytosol]
   Genes: BHEGOBKO_03371
   MetaNetX MNXR99873

91. Sn-glycerol-3-phosphoethanolamine transport via ABC system (periplasm)
   ATP [cytosol] + Sn-Glycero-3-phosphoethanolamine [periplasm] + H2O [cytosol] -> ADP [cytosol] + Sn-Glycero-3-phosphoethanolamine [cytosol] + H+ [cytosol] + Phosphate [cytosol]
   Genes: BHEGOBKO_03371
   MetaNetX MNXR99883

92. Sn-glycerol-3-phosphoglycerol transport via ABC system (periplasm)
   ATP [cytosol] + Glycerophosphoglycerol [periplasm] + H2O [cytosol] -> ADP [cytosol] + Glycerophosphoglycerol [cytosol] + H+ [cytosol] + Phosphate [cytosol]
   Genes: BHEGOBKO_03371
   MetaNetX MNXR99885

93. Sn-glycerol-3-phosphoethanolamine transport via ABC system (periplasm)
   ATP [cytosol] + Sn-Glycero-3-phospho-1-inositol [periplasm] + H2O [cytosol] -> ADP [cytosol] + Sn-Glycero-3-phospho-1-inositol [cytosol] + H+ [cytosol] + Phosphate [cytosol]
   Genes: BHEGOBKO_03371
   MetaNetX MNXR99887

94. Sn-glycerol-3-phosphoserine transport via ABC system (periplasm)
   ATP [cytosol] + Glycerophosphoserine [periplasm] + H2O [cytosol] -> ADP [cytosol] + Glycerophosphoserine [cytosol] + H+ [cytosol] + Phosphate [cytosol]
   Genes: BHEGOBKO_03371
   MetaNetX MNXR99892

95. D-galactarte transport via proton symport, reversible (periplasm)
   D-Galactarate [periplasm] + H+ [periplasm] -> D-Galactarate [cytosol] + H+ [cytosol]
   Genes: BHEGOBKO_04886
   MetaNetX MNXR99962

96. D-galacturonate transport via proton symport, reversible (periplasm)
   D-Galacturonate [periplasm] + H+ [periplasm] -> D-Galacturonate [cytosol] + H+ [cytosol]
   MetaNetX MNXR100020

97. D-galactose transport via ABC system (periplasm), EC 3.6.3.17
   ATP [cytosol] + D-Galactose [periplasm] + H2O [cytosol] -> ADP [cytosol] + D-Galactose [cytosol] + H+ [cytosol] + Phosphate [cytosol]
   Genes: BHEGOBKO_00079 or BHEGOBKO_00080
   MetaNetX MNXR100023

98. D-gluconate transport via proton symport, reversible (periplasm)
   D-Gluconate [periplasm] + H+ [periplasm] -> D-Gluconate [cytosol] + H+ [cytosol]
   Genes: BHEGOBKO_02932
   Rhea 28831, 28832; MetaNetX MNXR100209

99. D-glucarate transport via proton symport, reversible (periplasm)
   D-Glucarate [periplasm] + H+ [periplasm] -> D-Glucarate [cytosol] + H+ [cytosol]
   Genes: BHEGOBKO_04886
   MetaNetX MNXR100221

100. D-glucose transport via ABC system (periplasm), EC 3.6.3.17
   ATP [cytosol] + D-Glucose [periplasm] + H2O [cytosol] -> ADP [cytosol] + D-Glucose [cytosol] + H+ [cytosol] + Phosphate [cytosol]
   Genes: BHEGOBKO_00080 or BHEGOBKO_03371
   MetaNetX MNXR100236

101. L-glutamine transport via ABC system (periplasm), EC 3.6.3.21
   ATP [cytosol] + L-Glutamine [periplasm] + H2O [cytosol] -> ADP [cytosol] + L-Glutamine [cytosol] + H+ [cytosol] + Phosphate [cytosol]
   Genes: BHEGOBKO_03536
   Rhea 29895, 29896; MetaNetX MNXR100258

102. Glutarate reversible transport via symport  periplasm
   Glutarate [periplasm] + H+ [periplasm] -> Glutarate [cytosol] + H+ [cytosol]
   Genes: BHEGOBKO_04603

103. L-glutamate transport via proton symport, reversible (periplasm)
   L-Glutamate [periplasm] + H+ [periplasm] -> L-Glutamate [cytosol] + H+ [cytosol]
   Genes: BHEGOBKO_01312 or BHEGOBKO_04073
   MetaNetX MNXR100300

104. Sn-Glycerol 3-phosphate transport via ABC system (periplasm), EC 3.6.3.20
   ATP [cytosol] + Glycerol 3-phosphate [periplasm] + H2O [cytosol] -> ADP [cytosol] + Glycerol 3-phosphate [cytosol] + H+ [cytosol] + Phosphate [cytosol]
   Genes: BHEGOBKO_03371
   Rhea 21668, 21669; MetaNetX MNXR100320

105. Glycolate transport via proton symport, reversible (periplasm)
   Glycolate [periplasm] + H+ [periplasm] -> Glycolate [cytosol] + H+ [cytosol]
   Genes: BHEGOBKO_02089 or BHEGOBKO_03326
   Rhea 29411, 29412; MetaNetX MNXR100334

106. Glycerol transport via channel (periplasm)
   Glycerol [cytosol] <-> Glycerol [periplasm]
   Genes: none (spontaneous)
   Rhea 29675, 29676; MetaNetX MNXR100343

107. Glycine transport in via proton symport (periplasm)
   Glycine [periplasm] + H+ [periplasm] -> Glycine [cytosol] + H+ [cytosol]
   Genes: BHEGOBKO_04853
   Rhea 28899, 28900; MetaNetX MNXR100368

108. Guanine transport in via proton symport (periplasm)
   Guanine [periplasm] + H+ [periplasm] -> Guanine [cytosol] + H+ [cytosol]
   Genes: BHEGOBKO_00438
   MetaNetX MNXR100466

109. Guanine transport via diffusion (periplasm)
   Guanine [periplasm] <-> Guanine [cytosol]
   MetaNetX MNXR100465

110. Bicarbonate transport (Na/HCO3 cotransport periplasme)
   Bicarbonate [periplasm] + Sodium [periplasm] -> Bicarbonate [cytosol] + Sodium [cytosol]
   Genes: BHEGOBKO_04563
   MetaNetX MNXR100485

111. H2O transport via diffusion (periplasm)
   H2O [periplasm] <-> H2O [cytosol]
   Genes: BHEGOBKO_04518 (can also be spontaneous)
   Rhea 29667, 29668; MetaNetX MNXR98641

112. Hexanoate transport via proton symport, reversible (periplasm)
   H+ [periplasm] + Hexanoate (n-C6:0) [periplasm] -> H+ [cytosol] + Hexanoate (n-C6:0) [cytosol]
   Genes: BHEGOBKO_01653
   MetaNetX MNXR100622

113. Hypoxanthine transport in via proton symport (periplasm)
   H+ [periplasm] + Hypoxanthine [periplasm] -> H+ [cytosol] + Hypoxanthine [cytosol]
   Genes: BHEGOBKO_00438
   MetaNetX MNXR100748

114. Hypoxanthine transport (periplasm)
   Hypoxanthine [periplasm] <-> Hypoxanthine [cytosol]
   MetaNetX MNXR100749

115. Citrate transport via sodium symport  periplasm
   Isocitrate [periplasm] + Sodium [periplasm] -> Isocitrate [cytosol] + Sodium [cytosol]
   Genes: BHEGOBKO_04606

116. Inosine transport in via proton symport (periplasm)
   H+ [periplasm] + Inosine [periplasm] -> H+ [cytosol] + Inosine [cytosol]
   Genes: BHEGOBKO_01941
   Rhea 29963, 29964; MetaNetX MNXR100850

117. Isethionate transport via ABC system (periplasm)
   ATP [cytosol] + H2O [cytosol] + Isethionic acid [periplasm] -> ADP [cytosol] + H+ [cytosol] + Isethionic acid [cytosol] + Phosphate [cytosol]
   Genes: BHEGOBKO_02036 or BHEGOBKO_05386
   MetaNetX MNXR100880

118. Lactose transport via proton aniport (periplasm)
   H+ [periplasm] + Lactose [cytosol] -> H+ [cytosol] + Lactose [periplasm]
   Genes: BHEGOBKO_01899 or BHEGOBKO_01949
   Rhea 28863, 28864; MetaNetX MNXR101026

119. L-cysteate transport via ABC system (periplasm)
   L-Cysteate [periplasm] + ATP [cytosol] + H2O [cytosol] -> L-Cysteate [cytosol] + ADP [cytosol] + H+ [cytosol] + Phosphate [cytosol]
   Genes: BHEGOBKO_05386
   MetaNetX MNXR101033

120. L-lactate reversible transport via proton symport (periplasm)
   H+ [periplasm] + L-Lactate [periplasm] -> H+ [cytosol] + L-Lactate [cytosol]
   Genes: BHEGOBKO_02089 or BHEGOBKO_03326
   Rhea 29415, 29416; MetaNetX MNXR101277

121. Maltohexaose transport via ABC system (periplasm)
   ATP [cytosol] + H2O [cytosol] + Maltohexaose [periplasm] -> ADP [cytosol] + H+ [cytosol] + Maltohexaose [cytosol] + Phosphate [cytosol]
   Genes: BHEGOBKO_03371
   MetaNetX MNXR101353

122. Maltose transport via ABC system (periplasm), EC 3.6.3.19
   ATP [cytosol] + H2O [cytosol] + Maltose [periplasm] -> ADP [cytosol] + H+ [cytosol] + Maltose [cytosol] + Phosphate [cytosol]
   Genes: BHEGOBKO_03371
   Rhea 22132, 22133; MetaNetX MNXR101362

123. Malate transport via proton symport (3 H) (periplasm)
   3 H+ [periplasm] + L-Malate [periplasm] -> 3 H+ [cytosol] + L-Malate [cytosol]
   Genes: BHEGOBKO_03516
   MetaNetX MNXR101371

124. Methanol reversible transport via diffusion (periplasm)
   Methanol [periplasm] <-> Methanol [cytosol]
   Genes: none (spontaneous)
   Rhea 34871, 34872; MetaNetX MNXR101464

125. D-methionine transport via ABC system (periplasm)
   ATP [cytosol] + H2O [cytosol] + D-Methionine [periplasm] -> ADP [cytosol] + H+ [cytosol] + D-Methionine [cytosol] + Phosphate [cytosol]
   Genes: BHEGOBKO_02042 or BHEGOBKO_03595 or (BHEGOBKO_03595 and BHEGOBKO_05009) or (BHEGOBKO_03595 and BHEGOBKO_05007 and BHEGOBKO_05009)
   Rhea 29767, 29768; MetaNetX MNXR101472

Subsystem: Transport, Inner Membrane